AGORA2 Carnobacterium maltaromaticum LMA28: Fatty acid oxidation
Organism: Carnobacterium maltaromaticum LMA28
8 reactions and 4 genes.

- Acetyl-CoA + Butanoyl-CoA ⇌ 3-Oxohexanoyl-CoA + Coenzyme A in the cytosol. acetyl-CoA C-acyltransferase (butanoyl-CoA) (r) (EC 2.3.1.16), encoded by BN424_RS14980 or BN424_RS14980.
- Acetyl-CoA + Hexanoyl-CoA (n-C6:0CoA) ⇌ 3-Oxooctanoyl-CoA + Coenzyme A in the cytosol. acetyl-CoA C-acyltransferase (hexanoyl-CoA) (r) (EC 2.3.1.16), encoded by BN424_RS14980.
- Acetyl-CoA + Octanoyl-CoA (n-C8:0CoA) ⇌ 3-Oxodecanoyl-CoA + Coenzyme A in the cytosol. acetyl-CoA C-acyltransferase (octanoyl-CoA) (r) (EC 2.3.1.16), encoded by BN424_RS14980.
- Acetyl-CoA + Decanoyl-CoA (n-C10:0CoA) ⇌ 3-Oxododecanoyl-CoA + Coenzyme A in the cytosol. acetyl-CoA C-acyltransferase (decanoyl-CoA) (r) (EC 2.3.1.16), encoded by BN424_RS14980.
- Acetyl-CoA + Dodecanoyl-CoA (n-C12:0CoA) ⇌ 3-Oxotetradecanoyl-CoA + Coenzyme A in the cytosol. acetyl-CoA C-acyltransferase (dodecanoyl-CoA) (r) (EC 2.3.1.16), encoded by BN424_RS14980.
- Acetyl-CoA + Tetradecanoyl-CoA (n-C14:0CoA) ⇌ 3-oxopalmitoyl-CoA(4-) + Coenzyme A in the cytosol. acetyl-CoA C-acyltransferase (tetradecanoyl-CoA) (r) (EC 2.3.1.16), encoded by BN424_RS14980.
- acyl carrier protein + Acetyl-CoA ⇌ Acetyl-ACP + Coenzyme A in the cytosol. Acetyl Coenzyme A Acp Transacylase (EC 2.3.1.38), encoded by BN424_RS09520 and BN424_RS09495.
- acyl carrier protein + Malonyl-CoA ⇌ Coenzyme A + Malonyl-[acyl-carrier protein] in the cytosol. Malonyl Coenzyme A-Acp Transacylase (EC 2.3.1.85), encoded by BN424_RS09505.

Genes: BN424_RS14980, BN424_RS09520, BN424_RS09495, BN424_RS09505